Reactions with no subsystem in an organism or community that the file does not name (part 1 of 2)
Subsystem of Generated by homology with MetaCyc database (JunGeng/Microbiota-D3), a genome-scale metabolic model of an organism or community that the file does not name. It holds 232 reactions and 332 genes.

1. L-iditol dehydrogenase;L-iditol 2-dehydrogenase (L-IDITOL-2-DEHYDROGENASE-RXN), EC 1.1.1.14
   L-iditol + NAD+ <-> keto-L-sorbose + NADH + H+  (system)
   Genes: WP_004607044.1 or WP_004607485.1

2. galactoside-arabinose galactohydrolase (RXN0-7219)
   3-O-beta-D-galactopyranosyl-D-arabinose + H2O -> aldehydo-D-arabinose + beta-D-galactopyranose  (system)
   Genes: WP_004604984.1 or WP_130574658.1

3. tRNA (5-methoxycarbonylmethoxyuridine)-ribose methyltransferase (RXN0-7168)
   5-methoxycarbonylmethoxyU34-tRNA + S-Adenosyl-L-methionine -> S-adenosyl-L-homocysteine + H+ + a 5-(methoxycarbonylmethoxy)-2'-O-methyluridine34 in tRNA  (system)
   Genes: WP_004606531.1

4. tRNA threonylcarbamoyladenosine dehydratase (RXN0-7115)
   ATP + N6-L-threonylcarbamoyladenine37-tRNAs -> ADP + Cyclic-N6-threonylcarbamoyl-A37-tRNAs + H+ + phosphate  (system)
   Genes: WP_004605127.1

5. tRNA m6t6A37 methyltransferase (RXN0-7114)
   N6-L-threonylcarbamoyladenine37-tRNAs + S-Adenosyl-L-methionine -> S-adenosyl-L-homocysteine + N6-met-threonylcarbamoyl-A37-tRNAs + H+  (system)
   Genes: WP_004604995.1

6. protein-lysine deacetylase (RXN0-7078)
   CPD3O-0 + NAD+ + H2O -> 2''-O-acetyl-ADP-ribose + nicotinamide + Protein-L-lysine  (system)
   Genes: WP_009248209.1

7. 2''-O-acetyl-ADP-ribose deacetylase (RXN0-7013)
   2''-O-acetyl-ADP-ribose + H2O -> acetate + ADP-D-ribose + H+  (system)
   Genes: WP_004607358.1
   Evidence: PMID 21257746

8. 11-deoxycorticosterone reductase (RXN-15607)
   11-deoxycorticosterone + NADH + H+ -> 4-pregnen-20,21-diol-3-one + NAD+  (system)
   Genes: WP_039909317.1

9. 23S rRNA m7G2069 methyltransferase (RXN0-6950), EC 2.1.1.264
   23S-rRNA-guanine-2069 + S-Adenosyl-L-methionine -> 23S-rRNA-N7-methylguanine-2069 + S-adenosyl-L-homocysteine  (system)
   Genes: WP_039909766.1

10. (S)-NADHX dehydratase (RXN0-6727), EC 4.2.1.136
   ADP + (S)-NADHX -> AMP + NADH + H+ + phosphate  (system)
   Genes: WP_004606163.1
   Evidence: PMID 21994945

11. inosine triphosphate pyrophosphatase (RXN0-6382), EC 3.6.1.66, 3.6.1.9
   ITP + H2O -> IMP + diphosphate + H+  (system)
   Genes: WP_004607408.1

12. selaginose phosphorylase (RXN-15358), EC 2.4.1.230
   selaginose + phosphate <-> beta-D-glucopyranose 1-phosphate + alpha,alpha-trehalose  (system)
   Genes: WP_004604894.1 or WP_004606907.1
   Evidence: PMID 16243288

13. 20alpha-hydroxycortisol dehydrogenase (RXN-15357)
   cortisol + NADH + H+ <-> 20alpha-hydroxycortisol + NAD+  (system)
   Genes: WP_004606450.1
   Evidence: PMID 23772041

14. GTPase;GTP triphosphatase;GTP phosphatase;GTP phosphohydrolase;GTPase, ribosome-stimulated (RXN0-5462), EC 3.6.5.1, 3.6.5.2, 3.6.5.3, 3.6.5.4, 3.6.5.5, 3.6.5.6, 3.6.1.15
   GTP + H2O -> GDP + H+ + phosphate  (system)
   Genes: WP_004605509.1 or WP_004605650.1 or WP_004605937.1 or WP_004606250.1 or WP_004606376.1 or WP_004606818.1 or WP_004606994.1 or WP_004607318.1 or WP_004608334.1

15. L-2-hydroxyglutarate oxidase (RXN0-5364)
   (S)-2-hydroxyglutarate + oxygen -> 2-oxoglutarate + hydrogen peroxide  (system)
   Genes: WP_004605911.1

16. 2-oxoglutarate reductase ((S)-2-hydroxyglutarate-forming) (RXN-16701), EC 1.1.1.399
   (S)-2-hydroxyglutarate + NAD+ <-> 2-oxoglutarate + NADH + H+  (system)
   Genes: WP_004606254.1

17. beta-galactosidase (RXN0-5363)
   alpha-lactose <-> allolactose  (system)
   Genes: WP_004604984.1 or WP_130574658.1

18. allothreonine acetaldehyde-lyase (glycine-forming) (RXN0-5234)
   ALLO-THR -> acetaldehyde + glycine  (system)
   Genes: WP_004604789.1

19. Ap3A synthetase (RXN0-5209)
   ADP + ATP + H+ -> bis(5'-adenosyl) triphosphate + diphosphate  (system)
   Genes: WP_039909625.1

20. Ap4A synthetase (RXN0-5208)
   2 ATP + H+ -> bis(5'-adenosyl) tetraphosphate + diphosphate  (system)
   Genes: WP_039909625.1

21. 3 methyl-adenine DNA glycosylase (RXN0-5189), EC 3.2.2.20
   DNA-3-methyladenines + H2O -> 3-methyladenine + DNA with removed adenine mismatch leaving an AP site  (system)
   Genes: WP_004608045.1

22. galactoside O-acetyltransferase (GALACTOACETYLTRAN-RXN), EC 2.3.1.18
   acetyl-CoA + Beta-D-Galactosides -> 6-Acetyl-Beta-D-Galactosides + CoA  (system)
   Genes: WP_004608306.1

23. dTTP pyrophosphatase;dTTP pyrophosphohydrolase (RXN0-5107), EC 3.6.1.9
   dTTP + H2O -> diphosphate + H+ + dTMP  (system)
   Genes: WP_004606000.1

24. aminopeptidase (RXN0-5052)
   Aminopeptidase-Substrates + H2O -> Amino-Acids-20 + 2 H+ + C-terminal proteinogenic amino-acid residue  (system)
   Genes: WP_004608206.1

25. p-aminobenzoylglutamate hydrolase;p-aminobenzoyl-glutamate hydrolase (RXN0-5040)
   N-(4-aminobenzoyl)-L-glutamate + H2O -> L-glutamate + 4-aminobenzoate  (system)
   Genes: WP_004606586.1 or WP_004608328.1

26. NADH pyrophosphatase (RXN0-4401), EC 3.6.1.22
   NADH + H2O -> AMP + reduced beta-nicotinamide D-ribonucleotide + 2 H+  (system)
   Genes: WP_004605953.1

27. c-di-GMP phosphodiesterase;cyclic di-GMP phosphodiesterase (RXN0-4181), EC 3.1.4.52
   cyclic di-3',5'-guanylate + H2O -> 5'-phosphoguanylyl(3'rarr5')guanosine + H+  (system)
   Genes: WP_004607658.1

28. 1-deoxy-D-xylulose kinase (RXN0-382)
   ATP + 1-deoxy-D-xylulose -> ADP + 1-deoxy-D-xylulose 5-phosphate + H+  (system)
   Genes: WP_004607456.1 or WP_004607493.1 or WP_004607499.1 or WP_004607503.1 or WP_009248251.1 or WP_050755159.1

29. protein-(glutamine-N5) methyltransferase (RXN-14992), EC 2.1.1.297
   -Gln- + S-Adenosyl-L-methionine -> S-adenosyl-L-homocysteine + H+ + N(5)-methyl-L-glutamine residue  (system)
   Genes: WP_004606982.1

30. isoaspartyl dipeptidase;isoaspartyl dipeptide hydrolase (RXN0-3241), EC 3.4.19.5
   CPD-12991 + H2O -> Amino-Acids-20 + L-aspartate  (system)
   Genes: WP_039909869.1
   Evidence: PMID 7876157, 4880759

31. L-aspartate oxidase (RXN-9772)
   fumarate + L-aspartate -> 2-iminosuccinate + H+ + succinate  (system)
   Genes: WP_039909685.1

32. aspartatemdashtRNAAsx ligase (6.1.1.23-RXN), EC 6.1.1.23
   ASX-tRNAs + ATP + L-aspartate -> AMP + ASPARTYL-ASX-TRNAS + diphosphate  (system)
   Genes: WP_004608425.1

33. serine endoprotease (RXN0-3182)
   General-Protein-Substrates + H2O -> 2 H+ + 2 C-terminal proteinogenic amino-acid residue  (system)
   Genes: WP_009248633.1

34. fructose-6-phosphate aldolase (RXN0-313)
   beta-D-fructofuranose 6-phosphate <-> dihydroxyacetone + D-glyceraldehyde 3-phosphate  (system)
   Genes: WP_004607176.1 or WP_004607497.1

35. dihydroxyacetone kinase (RXN0-7169)
   dihydroxyacetone + Hpr-pi-phospho-L-histidines -> glycerone phosphate + PTSH-MONOMER  (system)
   Genes: WP_004606354.1

36. methylglyoxal synthase (METHGLYSYN-RXN), EC 4.2.3.3
   glycerone phosphate -> methylglyoxal + phosphate  (system)
   Genes: WP_004606062.1 or WP_004606708.1

37. cysteine sulfinate desulfinase (RXN0-279)
   3-sulfino-L-alanine + H2O -> L-alanine + H+ + sulfite  (system)
   Genes: WP_004607316.1 or WP_004607799.1

38. D-serine ammonia-lyase (DSERDEAM-RXN), EC 4.3.1.18
   D-serine -> ammonium + pyruvate  (system)
   Genes: WP_004607764.1

39. D-alanine transaminase (RXN0-5240)
   D-alanine + pyridoxal 5'-phosphate <-> pyridoxamine 5'-phosphate + pyruvate  (system)
   Genes: WP_004604789.1

40. 2-keto-4-hydroxyglutarate aldolase (RXN-13990), EC 4.1.3.42
   (4S)-4-hydroxy-2-oxoglutarate <-> glyoxylate + pyruvate  (system)
   Genes: WP_039909784.1
   Evidence: PMID 4560498, 1339418

41. uracil-DNA glycosylase (RXN0-2584), EC 3.2.2.27
   2'-deoxyuridine in DNA + H2O -> DNA with removed adenine mismatch leaving an AP site + uracil  (system)
   Genes: WP_004605644.1

42. xanthosine triphosphate pyrophosphatase (RXN0-1603), EC 3.6.1.66
   H2O + XTP -> diphosphate + H+ + XMP  (system)
   Genes: WP_004607408.1

43. xanthosine-5'-phosphate:ammonia ligase (AMP-forming) (GMP-SYN-NH3-RXN)
   ammonium + ATP + XMP -> AMP + GMP + diphosphate + 2 H+  (system)
   Genes: WP_004607831.1 or WP_009247781.1

44. deoxyinosine triphosphate pyrophosphatase (RXN0-1602), EC 3.6.1.66
   dITP + H2O -> dIMP + diphosphate + H+  (system)
   Genes: WP_004607408.1

45. dGTP triphosphohydrolase (DGTPTRIPHYDRO-RXN), EC 3.1.5.1
   dGTP + H2O -> 2'-deoxyguanosine + triphosphate + H+  (system)
   Genes: WP_039909630.1

46. D-tartrate dehydratase (D--TARTRATE-DEHYDRATASE-RXN), EC 4.2.1.81
   D-tartrate <-> oxaloacetate + H2O  (system)
   Genes: WP_004607121.1

47. flavin transferase (RXN-14461), EC 2.7.1.180
   FAD + -Thr- -> AMP + Protein-flavinated-threonines  (system)
   Genes: WP_004606731.1
   Evidence: PMID 23558683

48. D-fructuronate reductase (RXN-14368)
   (2S,3S,4S)-2,3,4,6-tetrahydroxy-5-oxohexanoate + NADPH + H+ -> D-mannonate + NADP+  (system)
   Genes: WP_004607430.1
   Evidence: PMID 22925190

49. D-psicose 3-epimerase (RXN-14365), EC 5.1.3.31, 5.1.3.30
   keto-D-psicose <-> keto-D-fructose  (system)
   Genes: WP_004604836.1 or WP_004607500.1 or WP_004607502.1
   Evidence: PMID 17936787

50. D-tagatose 3-epimerase (RXN-14364), EC 5.1.3.31
   keto-D-tagatose <-> keto-D-sorbose  (system)
   Genes: WP_004607500.1
   Evidence: PMID 17936787

51. maltoheptaose glucosidase (RXN-14283), EC 3.2.1.20
   maltoheptaose + H2O -> D-Glucose + maltohexaose  (system)
   Genes: WP_004607165.1

52. maltohexaose glucosidase (RXN-14282), EC 3.2.1.20
   maltohexaose + H2O -> D-Glucose + maltopentaose  (system)
   Genes: WP_004607165.1

53. maltopentaose glucosidase (RXN-14281), EC 3.2.1.20
   maltopentaose + H2O -> D-Glucose + maltotetraose  (system)
   Genes: WP_004607165.1

54. AMP kinase (GTP) (RXN-14074), EC 2.7.4.4
   AMP + GTP -> ADP + GDP  (system)
   Genes: WP_004607278.1
   Evidence: PMID 8650159

55. carbapenemase;beta-lactamase;PSE-4 beta-lactamase;penicillinase (BETA-LACTAMASE-RXN), EC 3.5.2.6
   Beta-Lactams + H2O -> CPD-8550 + H+  (system)
   Genes: WP_039909526.1

56. ATPase;ATP phosphatase;ATP triphosphatase (ATPASE-RXN), EC 3.6.1.15, 3.6.1.3
   ATP + H2O -> ADP + H+ + phosphate  (system)
   Genes: WP_004605204.1

57. N-acetylhexosamine kinase (RXN-9297), EC 2.7.1.162
   ATP + N-acetyl-D-hexosamines <-> ADP + N-acetyl-a-D-hexosamine-1-phosphates + H+  (system)
   Genes: WP_004607913.1

58. NADPHX epimerase (RXN-13142), EC 5.1.99.6
   (R)-NADPHX -> (S)-NADPHX  (system)
   Genes: WP_004606163.1
   Evidence: PMID 21994945

59. (S)-NADPHX dehydratase (RXN-13141), EC 4.2.1.136
   ADP + (S)-NADPHX -> AMP + NADPH + H+ + phosphate  (system)
   Genes: WP_004606163.1
   Evidence: PMID 21994945

60. pyruvate formate lyase activating enzyme;Pfl-activating enzyme (TDCEACT-RXN), EC 1.97.1.4
   -Gly- + Reduced-flavodoxins + S-Adenosyl-L-methionine -> 5'-deoxyadenosine + FMNH + -Gly(.)- + L-methionine + H+  (system)
   Genes: WP_004606273.1

61. O6-alkylguanine-DNA-alkyltransferase;O-6-methylguanine-DNA methyltransferase (2.1.1.63-RXN), EC 2.1.1.63
   DNA (CONTAINING 6-O-METHYLGUANINE) + PROT-CYS -> DNA-Guanines + Protein-S-methyl-L-cysteine  (system)
   Genes: WP_039909890.1

62. L-serine dehydratase;L-serine ammonia-lyase;serine deaminase;L-serine deaminase (4.3.1.17-RXN), EC 4.3.1.17
   L-serine -> ammonium + pyruvate  (system)
   Genes: WP_039909763.1

63. 2,3-diaminopropionate ammonia-lyase (4.3.1.15-RXN), EC 4.3.1.15
   2-amino-3-ammoniopropanoate + H2O -> 2 ammonium + pyruvate  (system)
   Genes: WP_004607731.1

64. DNA-AP site lyase (4.2.99.18-RXN), EC 4.2.99.18
   DNA containing an apurinic/apyrimidinic site -> 3-terminal-unsaturated-sugars + 5-Phospho-terminated-DNAs + H+  (system)
   Genes: WP_004606536.1 or WP_004608614.1

65. DNA ligase (DNA-LIGASE-NAD+-RXN), EC 6.5.1.6, 6.5.1.2
   3-Hydroxy-Terminated-DNAs + 5-Phospho-terminated-DNAs + NAD+ -> AMP + DNA-N + beta-nicotinamide D-ribonucleotide + H+  (system)
   Genes: WP_039910054.1

66. methionine aminopeptidase (3.4.11.18-RXN), EC 3.4.11.18
   Protein-With-N-Terminal-Met + H2O -> L-methionine + N-Terminal amino acid  (system)
   Genes: WP_004607169.1 or WP_004607277.1

67. melibiose:H+/Na+/Li+ symporter (TRANS-RXN-94B)
   <->
   Genes: WP_039909403.1

68. peptide deformylase (3.5.1.88-RXN), EC 3.5.1.88
   (2S)-2-(formylamino)-4-(methylthio)butanoyl + H2O -> formate + (2S)-2-ammonio-4-(methylsulfanyl)butanoyl  (system)
   Genes: WP_039909363.1

69. melibiose:H+/Na+/Li+ symporter (TRANS-RXN-94A)
   <->
   Genes: WP_039909403.1

70. (R)-2-hydroxyisocaproyl-CoA dehydratase activator (RXN-19890)
   2 ATP + 4Fe-4S+2 + Reduced-flavodoxins + 2 H2O -> 2 ADP + FMNH + 3 H+ + 2 phosphate + 2-Hydroxyglutaryl-CoA-Dehydratases  (system)
   Genes: WP_004606203.1

71. muramoylpentapeptide carboxypeptidase;muramoyl pentapeptide carboxypeptidase (3.4.17.8-RXN), EC 3.4.17.8, 3.4.16.4
   UDP-N-acetyl-alpha-D-muramoyl-L-alanyl-gamma-D-glutamyl-meso-2,6-diaminopimeloyl-D-alanyl-D-alanine + H2O -> D-alanine + UDP-N-acetylmuramoyl-L-alanyl-gamma-D-glutamyl-meso-2,6-diaminopimeloyl-D-alanine  (system)
   Genes: WP_004606749.1

72. D-alanyl-D-alanine carboxypeptidase (RXN-19256), EC 3.4.16.4
   N-acetyl-muramoyl-(L-alanyl-gamma-D-glutamyl-L-lysyl-D-alanyl-D-alanine) + H2O <-> N-acetyl-muramoyl-(L-alanyl-gamma-D-glutamyl-L-lysyl-D-alanine) + D-alanine  (system)
   Genes: WP_004606749.1

73. D-alanyl-D-alanine carboxypeptidase (RXN-19253), EC 3.4.16.4
   L-alanyl-gamma-D-glutamyl-L-lysyl-D-alanyl-D-alanine + H2O <-> L-alanyl-gamma-D-glutamyl-L-lysyl-D-alanine + D-alanine  (system)
   Genes: WP_039909526.1

74. D-alanyl-D-alanine carboxypeptidase (RXN-19249), EC 3.4.16.4
   Nalpha,Nepsilon-diacetyl-lysyl-D-alanyl-D-alanine + H2O <-> Nalpha,Nepsilon-diacetyl-lysyl-D-alanine + D-alanine + H+  (system)
   Genes: WP_004606749.1 or WP_039909526.1

75. Dipeptidase 1;dehydropeptidase;Dipeptidase 2 (3.4.13.19-RXN), EC 3.4.13.19
   DIPEPTIDES + H2O -> 2 Amino-Acids-20  (system)
   Genes: WP_004607014.1

76. nonspecific dipeptidase (3.4.13.18-RXN), EC 3.4.13.18
   DIPEPTIDES + H2O -> 2 Amino-Acids-20  (system)
   Genes: WP_004606008.1

77. lipoate-apo-GcvH protein ligase;lipoate:protein ligase (RXN0-1141), EC 6.3.1.20
   ATP + Gcv-H + (R)-lipoate -> AMP + diphosphate + PROTEIN-LIPOYLLYSINE + H+  (system)
   Genes: WP_004605137.1

78. biotin-ATP ligase (RXN0-7192), EC 6.3.4.15
   ATP + biotin + H+ -> biotinyl-5'-adenylate + diphosphate  (system)
   Genes: WP_004606506.1

79. quinate dehydrogenase (RXN-7967), EC 1.1.1.282
   NAD(P)+ + L-quinate -> 3-dehydroquinate + NADH-P-OR-NOP + H+  (system)
   Genes: WP_004606243.1

80. tRNA pseudouridine55 synthase (RXN-11839), EC 5.4.99.25
   a tRNA uridine55 -> a pseudouridine55 in tRNA  (system)
   Genes: WP_004605961.1

81. 23S rRNA pseudouridine955/2504/2580 synthase (RXN-11838), EC 5.4.99.24
   23S-rRNA-uridine955-2504-2580 -> 23S-rRNA-pseudouridine955-2504-2580  (system)
   Genes: WP_004606016.1

82. 23S rRNA pseudouridine1911/1915/1917 synthase (RXN-11837), EC 5.4.99.23
   23S-rRNA-uridine1911-1915-1917 -> 23S-rRNA-pseudouridine1911-1915-1917  (system)
   Genes: WP_004606053.1 or WP_039909405.1

83. 23S rRNA pseudouridine2604 synthase (RXN-11835), EC 5.4.99.21
   23S-rRNA-uridine2604 -> 23S-rRNA-pseudouridine2604  (system)
   Genes: WP_004608399.1

84. 16S rRNA pseudouridine516 synthase (RXN-11833), EC 5.4.99.19
   16S-rRNA-uridine516 -> 16S-rRNA-pseudouridine516  (system)
   Genes: WP_039909561.1

85. O4-methylthymine-DNA methyltransferase;O-4-methylthymine-DNA methyltransferase (RXN-17824), EC 2.1.1.63
   CPD-19186 + PROT-CYS -> Protein-S-methyl-L-cysteine + a thymine in DNA  (system)
   Genes: WP_039909890.1

86. tRNA (adenine22-N1)-methyltransferase (RXN-12472), EC 2.1.1.217
   S-Adenosyl-L-methionine + an adenine22 in tRNA -> S-adenosyl-L-homocysteine + H+ + N1-methyladenine22 in tRNA  (system)
   Genes: WP_004606296.1

87. tRNA (cytidine-2'-O)-ribose methyltransferase (RXN-11860), EC 2.1.1.207
   Cytidine-34-tRNAs + S-Adenosyl-L-methionine -> 2-O-Methylcytidine-34-tRNAs + S-adenosyl-L-homocysteine + H+  (system)
   Genes: WP_004606531.1

88. peptidyl-tRNA hydrolase (AMINOCYL-TRNA-HYDROLASE-RXN), EC 3.1.1.29
   N-Substituted-Aminoacyl-tRNA + H2O -> N-Substituted-Amino-Acids + H+ + an uncharged tRNA  (system)
   Genes: WP_004605077.1

89. tRNA (guanine37-N1)-methyltransferase;tRNA m1G37 methyltransferase (RXN-12458), EC 2.1.1.228
   Guanine37-in-tRNA + S-Adenosyl-L-methionine -> S-adenosyl-L-homocysteine + H+ + an N1-methylguanine37 in tRNA  (system)
   Genes: WP_004606689.1

90. tRNA pseudouridine38-40 synthase (TRNA-PSEUDOURIDINE-SYNTHASE-I-RXN), EC 5.4.99.12
   a tRNA uridine38-40 -> a pseudouridine38-40 in tRNA  (system)
   Genes: WP_004606668.1 or WP_004606832.1 or WP_004606887.1

91. tRNA-dihydrouridine synthase;tRNA-dihydrouridine16 synthase (RXN0-1281)
   NADPH + H+ + a tRNA containing uridine -> NADP+ + a tRNA containing 5,6-dihydrouridine  (system)
   Genes: WP_004606503.1
   Evidence: PMID 11983710

92. DNA adenine methyltransferase (2.1.1.72-RXN), EC 2.1.1.72
   DNA with A-GO mismatch + S-Adenosyl-L-methionine -> S-adenosyl-L-homocysteine + DNA containing N6-methyladenine + H+  (system)
   Genes: WP_004607437.1

93. tRNA (5-carboxymethylaminomethyluridine)-ribose methyltransferase (RXN-11865), EC 2.1.1.207
   5-carbo-me-ami-me-ur-34-tRNALeu + S-Adenosyl-L-methionine -> 5-CarboxyMeAmMe-2-O-MeU34-tRNALeu + S-adenosyl-L-homocysteine + H+  (system)
   Genes: WP_004606531.1

94. selenite ABC transporter;selenite  ABC transporter (TRANS-RXN0-479)
   ATP + H2O -> ADP + H+ + phosphate  (system)
   Genes: WP_004608107.1

95. D-aminoacyl-tRNA deacylase (RXN-15041), EC 3.1.1.96
   D-aminoacyl-tRNAs + H2O -> D-Amino-Acids + H+ + an uncharged tRNA  (system)
   Genes: WP_004607022.1

96. sulfate  ABC transporter;sulfate ABC transporter (ABC-70-RXN)
   ATP + H2O -> ADP + H+ + phosphate  (system)
   Genes: WP_004608107.1

97. transport of phosphate (ABC-27-RXN), EC 7.3.2.1
   ATP + H2O -> ADP + H+ + phosphate  (system)
   Genes: WP_004608582.1 or WP_004608584.1

98. Transport of L-Ala-D-Glu-meso-A2pm (TRANS-RXN0-268)
   ATP + H2O -> ADP + H+ + phosphate  (system)
   Genes: WP_004605329.1 or WP_004606563.1 or WP_004606564.1 or WP_004607074.1 or WP_004607382.1 or WP_004607383.1 or WP_004608446.1 or WP_004608447.1 or WP_004608448.1

99. Na+ ABC efflux transporter (RXN-19779), EC 7.2.2.4
   ATP + H2O -> ADP + H+ + phosphate  (system)
   Genes: WP_004604783.1 or WP_004605135.1 or WP_004606891.1 or WP_004607070.1 or WP_004608157.1 or WP_004608491.1 or WP_009249863.1 or WP_039909681.1 or WP_050755152.1

100. tRNA cytosine32 2-sulfurtransferase (TRNA-S-TRANSFERASE-RXN)
   ATP + 16S rRNA cytosine + C15812 + H+ + 2 Reduced-ferredoxins -> 2-Thiocytosine-32-In-tRNAs + AMP + -Cys- + 2 Oxidized-ferredoxins + diphosphate  (system)
   Genes: WP_009248519.1

101. S-sulfanyl-[cysteine desulfurase]:[acceptor protein cysteine] sulfurtransferase;[cysteine desulfurase]-S-sulfanylcysteine:[acceptor protein]-cysteine sulfurtransferase (RXN-12587)
   C15812 + Unsulfurated-Sulfur-Acceptors <-> -Cys- + S-sulfanyl-[sulfur acceptor]  (system)
   Genes: WP_004606764.1
   Evidence: PMID 12714048

102. protein methylthiotransferase (RXN0-6366), EC 2.8.4.4
   A(H2) + Asp(-) + 2 S-Adenosyl-L-methionine + S-sulfanyl-[sulfur acceptor] -> S-adenosyl-L-homocysteine + an oxidized electron carrier + 5'-deoxyadenosine + L-methionine + 2 H+ + 3-(methylsulfanyl)-L-aspartate residue + Unsulfurated-Sulfur-Acceptors  (system)
   Genes: WP_009249325.1

103. aldehyde dehydrogenase (CARBOXYLATE-REDUCTASE-RXN), EC 1.2.99.6
   an oxidized electron carrier + Aldehydes + H2O <-> Carboxylates + A(H2) + H+  (system)
   Genes: WP_004605593.1 or WP_004605594.1

104. hydroxylamine reductase (HYDROXYLAMINE-REDUCTASE-RXN), EC 1.7.99.1
   A(H2) + hydroxylamine + H+ -> ammonium + an oxidized electron carrier + H2O  (system)
   Genes: WP_004607946.1

105. isopentenyl-adenosine tRNA methylthiolase (RXN0-5063), EC 2.8.4.3
   2-methylthio-N-dimethylallyladenosine37 in tRNA + A(H2) + 2 S-Adenosyl-L-methionine + S-sulfanyl-[sulfur acceptor] -> S-adenosyl-L-homocysteine + an oxidized electron carrier + 5'-deoxyadenosine + 2-methylsulfanyl-N6-dimethylallyladenosine37 in tRNA + L-methionine + 2 H+ + Unsulfurated-Sulfur-Acceptors  (system)
   Genes: WP_004604746.1 or WP_039909529.1

106. cysteine desulfurtrase;cysteine desulfurase;L-cysteine desulfurase (RXN-12588), EC 2.8.1.7
   L-cysteine + Unsulfurated-Sulfur-Acceptors -> L-alanine + S-sulfanyl-[sulfur acceptor]  (system)
   Genes: WP_004604743.1 or WP_004606764.1 or WP_004607316.1

107. urocanate reductase (RXN-14236), EC 1.3.99.33
   A(H2) + urocanate -> an oxidized electron carrier + 3-(1H-imidazol-4-yl)propanoate  (system)
   Genes: WP_004605051.1
   Evidence: PMID 23078170

108. selenocysteine lyase (SELENOCYSTEINE-LYASE-RXN), EC 4.4.1.16
   A(H2) + L-selenocysteine -> an oxidized electron carrier + L-alanine + 2 H+ + selenide  (system)
   Genes: WP_004607316.1

109. 10-formyltetrahydrofolate:L-methionyl-tRNAfMet N-formyltransferase (METHIONYL-TRNA-FORMYLTRANSFERASE-RXN), EC 2.1.2.9
   FORMYL-THF-GLU-N + L-methionyl-tRNA(fMet) -> N-formyl-L-methionyl-tRNA(fMet) + H+ + H4PteGlun  (system)
   Genes: WP_004605503.1

110. transport of glutathione (RXN0-11)
   ATP + H2O -> ADP + H+ + phosphate  (system)
   Genes: WP_004605328.1 or WP_004607075.1 or WP_004607384.1 or WP_009248336.1 or WP_039909761.1

111. murein transpeptidase;peptidoglycan DD transpeptidase (RXN-11302), EC 3.4.16.4
   2 a peptidoglycan dimer (meso-diaminopimelate containing) -> a peptidoglycan with D,D cross-links (meso-diaminopimelate containing) + D-alanine  (system)
   Genes: WP_004605060.1
   Evidence: PMID 11555614